One subsystem of Achromobacter xylosoxidans GCA_001815885.1 (cristalzucsd/Achromobacter_xylosoxidans), a genome-scale metabolic model of Achromobacter xylosoxidans: 4 reactions and 4 genes.
The model file names no subsystems; reactions are grouped by the subsystem or pathway that their identifiers have in BiGG, VMH, KEGG or MetaCyc, so a group may be only a fragment of its pathway.

1. Glycerate kinase, EC 2.7.1.31
   ATP + (R)-Glycerate -> H+ + 3-Phospho-D-glycerate + ADP  (cytoplasm)
   Genes: G_OFS43127__46__1

2. Dehydroglycine Hydratase
   H+ + Dehydroglycine + H2O -> Glyoxylate + Ammonium  (cytoplasm)
   Genes: G_OFS28883__46__1

3. Glycolate dehydrogenase (NAD), EC 1.1.1.79, 1.1.1.26, 1.1.1.29
   H+ + Glyoxylate + NADH -> Glycolate + NAD+  (cytoplasm)
   Genes: G_OFS33232__46__1 or G_OFS28897__46__1

4. Glycolate dehydrogenase (NADP), EC 1.1.1.79
   H+ + Glyoxylate + NADPH -> Glycolate + NADP+  (cytoplasm)
   Genes: G_OFS33232__46__1 or G_OFS28897__46__1

Genes: G_OFS33232__46__1, G_OFS28897__46__1, G_OFS43127__46__1, G_OFS28883__46__1

Subsystem: Glyoxylate Metabolism